One subsystem of gimme_rna_output (diCenzo-GC/Tn-Core), a genome-scale metabolic model of an organism or community that the file does not name: 10 reactions and 13 genes.
The model file names no subsystems; reactions are grouped by the subsystem or pathway that their identifiers have in BiGG, VMH, KEGG or MetaCyc, so a group may be only a fragment of its pathway.

reaction | equation | compartment | EC | gene rule | PMID
L-Tyrosine:2-oxoglutarate aminotransferase | 2-Oxoglutarate + L-Tyrosine -> L-Glutamate + p-hydroxyphenylpyruvate | cytosol | 2.6.1.1, 2.6.1.5, 2.6.1.57 | smc00385 | -
4-Hydroxyphenylpyruvate:oxygen oxidoreductase | O2 + p-hydroxyphenylpyruvate -> CO2 + Homogentisate | cytosol | 1.13.11.27 | smc03211 or smb20581 | -
rxn03397_c0 | S-Adenosyl-L-methionine + 2-Octaprenyl-6-methoxy-1,4-benzoquinone -> H+ + S-Adenosyl-homocysteine + 2-Octaprenyl-3-methyl-6-methoxy-1,4-benzoquinone | cytosol | 2.1.1.201 | smc01155 | -
2-Octaprenyl-3-methyl-6-methoxy-1,4-benzoquinone ,NADPH2:oxygen | NADPH + O2 + 2-Octaprenyl-3-methyl-6-methoxy-1,4-benzoquinone -> H2O + NADP + 2-Octaprenyl-3-methyl-5-hydroxy-6-methoxy-1,4-benzoquinone | cytosol | 1.14.13.- | unknown gene | -
3-demethylubiquinone-9 3-o-methyltransferase | S-Adenosyl-L-methionine + 2-Octaprenyl-3-methyl-5-hydroxy-6-methoxy-1,4-benzoquinone -> Ubiquinone-8 + S-Adenosyl-homocysteine | cytosol | 2.1.1.64 | smc02440 | -
chorismate pyruvate-lyase (4-hydroxybenzoate-forming) | Chorismate -> Pyruvate + 4-Hydroxybenzoate | cytosol | 4.1.3.40 | unknown gene | -
Hydroxybenzoate octaprenyltransferase | 4-Hydroxybenzoate + Farnesylfarnesylgeraniol -> PPi + 3-Octaprenyl-4-hydroxybenzoate | cytosol | 2.5.1.-, 2.5.1.39 | smc00988 | -
Octaprenyl-hydroxybenzoate decarboxylase | H+ + 3-Octaprenyl-4-hydroxybenzoate -> CO2 + 2-Octaprenylphenol | cytosol | 4.1.1.- | (sma2219 or smb20135 or sma1285) or (smb20136 or sma2217 or sma1288) | -
rxn03394 | H+ + NADPH + O2 + 2-Octaprenylphenol -> H2O + NADP + 2-Octaprenyl-6-hydroxyphenol | cytosol | 1.14.13.- | smc01156 | -
2-octaprenyl-6-hydroxyphenol methylase | S-Adenosyl-L-methionine + 2-Octaprenyl-6-hydroxyphenol -> H+ + S-Adenosyl-homocysteine + 2-Octaprenyl-6-methoxyphenol | cytosol | 2.1.1.222 | smc02440 | -

Genes: smc00385, smc01155, sma2219, smb20135, sma1285, smb20136, sma2217, sma1288, smc01156, smc00988, smc02440, smc03211, smb20581

Subsystem: Ubiquinone and other terpenoid-quinone biosynthesis